One subsystem of KBase model GCF_001652485.1, a genome-scale metabolic model of Brucella pseudogrignonensis: 104 reactions and 17 genes.
The model file names no subsystems; reactions are grouped by the subsystem or pathway that their identifiers have in BiGG, VMH, KEGG or MetaCyc, so a group may be only a fragment of its pathway.

1. Lysophospholipase L1 (2-acylglycerophosphoethanolamine, n-C16:1) (periplasm), EC 3.1.1.5
   H2O + 1-Acyl-sn-glycero-3-phosphoethanolamine hexadec-9-enoyl <=> H+ + Glycerophosphoethanolamine + hexadecenoate  (cytosol)
   Genes: A8A54_RS06825 or A8A54_RS11350

2. Lysophospholipase L2 (2-acylglycerophosphoethanolamine, n-C12:0), EC 3.1.1.5
   H2O + 2-Acyl-sn-glycero-3-phosphoethanolamine dodecanoyl <=> H+ + Glycerophosphoethanolamine + ddca  (cytosol)
   Genes: A8A54_RS06825 or A8A54_RS11350

3. Lysophospholipase L1 (2-acylglycerophosphoethanolamine, n-C18:1) (periplasm), EC 3.1.1.5
   H2O + L-2-Lysophosphatidylethanolamine <=> H+ + Glycerophosphoethanolamine + octadecenoate  (cytosol)
   Genes: A8A54_RS06825 or A8A54_RS11350

4. Lysophospholipase L2 (2-acylglycerophosphoethanolamine, n-C16:0), EC 3.1.1.5
   H2O + 2-Acyl-sn-glycero-3-phosphoethanolamine (n-C16:0) <=> H+ + Palmitate + Glycerophosphoethanolamine  (cytosol)
   Genes: A8A54_RS06825 or A8A54_RS11350

5. Lysophospholipase L1 (2-acylglycerophosphotidate, n-C16:0) (periplasm), EC 3.1.1.5
   H2O + 1-hexadecanoyl-sn-glycerol 3-phosphate <=> 2 H+ + Glycerol-3-phosphate + Palmitate  (cytosol)
   Genes: A8A54_RS06825 or A8A54_RS11350

6. Lysophospholipase L2 (2-acylglycerophosphotidate, n-C12:0), EC 3.1.1.5
   H2O + 2-dodecanoyl-sn-glycerol 3-phosphate <=> 2 H+ + Glycerol-3-phosphate + ddca  (cytosol)
   Genes: A8A54_RS06825 or A8A54_RS11350

7. Lysophospholipase L1 (2-acylglycerophosphotidate, n-C12:0) (periplasm), EC 3.1.1.5
   H2O + 1-dodecanoyl-sn-glycerol 3-phosphate <=> H+ + Glycerol-3-phosphate + ddca  (cytosol)
   Genes: A8A54_RS06825 or A8A54_RS11350

8. Lysophospholipase L2 (2-acylglycerophosphotidate, n-C18:1), EC 3.1.1.5
   H2O + 2-octadec-11-enoyl-sn-glycerol 3-phosphate <=> 2 H+ + Glycerol-3-phosphate + octadecenoate  (cytosol)
   Genes: A8A54_RS06825 or A8A54_RS11350

9. Lysophospholipase L1 (2-acylglycerophosphotidate, n-C18:1) (periplasm), EC 3.1.1.5
   H2O + 1-octadec-11-enoyl-sn-glycerol 3-phosphate <=> 2 H+ + Glycerol-3-phosphate + octadecenoate  (cytosol)
   Genes: A8A54_RS06825 or A8A54_RS11350

10. sn-Glycerol-3-phosphate:NADP+ 2-oxidoreductase, EC 1.1.1.94
   NADP + Glycerol-3-phosphate <=> NADPH + H+ + Glycerone-phosphate  (cytosol)
   Genes: A8A54_RS16920

11. sn-Glycerol-3-phosphate:NAD+ 2-oxidoreductase, EC 1.1.1.8, 1.1.1.94
   NAD + Glycerol-3-phosphate <=> NADH + H+ + Glycerone-phosphate  (cytosol)
   Genes: A8A54_RS16920

12. sn-Glycerol-3-phosphate:(acceptor) 2-oxidoreductase, EC 1.1.5.3, 1.1.99.5
   FAD + H+ + Glycerol-3-phosphate <=> Glycerone-phosphate + FADH2  (cytosol)
   Genes: A8A54_RS00745

13. glycerol-3-phosphate acyltransferase (C18:0), EC 2.3.1.15
   H+ + Glycerol-3-phosphate + Octadecanoyl-ACP => ACP + 1-octadecanoyl-sn-glycerol 3-phosphate  (cytosol)
   Genes: A8A54_RS13075 and A8A54_RS03370

14. Lysophospholipase L1 (2-acylglycerophosphotidate, n-C18:0) (periplasm), EC 3.1.1.5
   H2O + 1-octadecanoyl-sn-glycerol 3-phosphate <=> H+ + Glycerol-3-phosphate + ocdca  (cytosol)
   Genes: A8A54_RS06825 or A8A54_RS11350

15. Phosphatidylglycerol synthase (n-C16:0), EC 2.7.8.5
   Glycerol-3-phosphate + CDP-1,2-dihexadecanoylglycerol <=> CMP + Phosphatidylglycerophosphate dihexadecanoyl  (cytosol)
   Genes: A8A54_RS03060

16. phosphatidylglycerol phosphate phosphatase (n-C16:0), EC 3.1.3.27
   H2O + Phosphatidylglycerophosphate dihexadecanoyl => Phosphate + H+ + Phosphatidylglycerol dihexadecanoyl  (cytosol)
   Genes: A8A54_RS03185

17. Phosphatidylglycerol synthase (n-C18:1), EC 2.7.8.5
   Glycerol-3-phosphate + CDP-1,2-dioctadec-11-enoylglycerol <=> CMP + Phosphatidylglycerophosphate dioctadec-11-enoyl  (cytosol)
   Genes: A8A54_RS03060

18. phosphatidylglycerol phosphate phosphatase (n-C18:1), EC 3.1.3.27
   H2O + Phosphatidylglycerophosphate dioctadec-11-enoyl => Phosphate + H+ + Phosphatidylglycerol dioctadec-11-enoyl  (cytosol)
   Genes: A8A54_RS03185

19. Lysophospholipase L2 (2-acylglycerophosphotidate, n-C18:0), EC 3.1.1.5
   H2O + 2-octadecanoyl-sn-glycerol 3-phosphate <=> 2 H+ + Glycerol-3-phosphate + ocdca  (cytosol)
   Genes: A8A54_RS06825 or A8A54_RS11350

20. Lysophospholipase L2 (2-acylglycerophosphotidate, n-C16:1), EC 3.1.1.5
   H2O + 2-hexadec-9-enoyl-sn-glycerol 3-phosphate <=> 2 H+ + Glycerol-3-phosphate + hexadecenoate  (cytosol)
   Genes: A8A54_RS06825 or A8A54_RS11350

21. glycerol-3-phosphate acyltransferase (C12:0), EC 2.3.1.15
   Glycerol-3-phosphate + Dodecanoyl-ACP => ACP + 1-dodecanoyl-sn-glycerol 3-phosphate  (cytosol)
   Genes: A8A54_RS13075 and A8A54_RS03370

22. 1-tetradecanoyl-sn-glycerol 3-phosphate O-acyltransferase (n-C12:0), EC 2.3.1.51
   H+ + Dodecanoyl-ACP + 1-dodecanoyl-sn-glycerol 3-phosphate => ACP + 1,2-didodecanoyl-sn-glycerol 3-phosphate  (cytosol)
   Genes: A8A54_RS16855 and A8A54_RS18025

23. CDP-diacylglycerol synthetase (n-C12:0), EC 2.7.7.41
   CTP + 1,2-didodecanoyl-sn-glycerol 3-phosphate <=> PPi + H+ + CDP-1,2-didodecanoylglycerol  (cytosol)
   Genes: A8A54_RS05390

24. Phosphatidylserine syntase (n-C12:0), EC 2.7.8.8
   L-Serine + CDP-1,2-didodecanoylglycerol => CMP + 2 H+ + phosphatidylserine didodecanoyl  (cytosol)
   Genes: A8A54_RS02025

25. Phosphatidylserine decarboxylase (n-C12:0), EC 4.1.1.65
   2 H+ + phosphatidylserine didodecanoyl <=> CO2 + phosphatidylethanolamine didodecanoyl  (cytosol)
   Genes: A8A54_RS02020

26. Phosphatidylglycerol synthase (n-C12:0), EC 2.7.8.5
   Glycerol-3-phosphate + CDP-1,2-didodecanoylglycerol <=> CMP + Phosphatidylglycerophosphate didodecanoyl  (cytosol)
   Genes: A8A54_RS03060

27. phosphatidylglycerol phosphate phosphatase (n-C14:0), EC 3.1.3.27
   H2O + Phosphatidylglycerophosphate didodecanoyl => Phosphate + H+ + Phosphatidylglycerol didodecanoyl  (cytosol)
   Genes: A8A54_RS03185

28. diacylglycerol kinase (n-C12:0), EC 2.7.1.107
   ATP + 1,2-Diacyl-sn-glycerol didodecanoyl <=> ADP + 1,2-didodecanoyl-sn-glycerol 3-phosphate  (cytosol)
   Genes: A8A54_RS04675

29. Phosphatidylglycerol synthase (n-C18:0), EC 2.7.8.5
   Glycerol-3-phosphate + CDP-1,2-dioctadecanoylglycerol <=> CMP + Phosphatidylglycerophosphate dioctadecanoyl  (cytosol)
   Genes: A8A54_RS03060

30. phosphatidylglycerol phosphate phosphatase (n-C18:0), EC 3.1.3.27
   H2O + Phosphatidylglycerophosphate dioctadecanoyl => Phosphate + H+ + Phosphatidylglycerol dioctadecanoyl  (cytosol)
   Genes: A8A54_RS03185

31. Lysophospholipase L2 (2-acylglycerophosphotidate, n-C16:0), EC 3.1.1.5
   H2O + 2-hexadecanoyl-sn-glycerol 3-phosphate <=> 2 H+ + Glycerol-3-phosphate + Palmitate  (cytosol)
   Genes: A8A54_RS06825 or A8A54_RS11350

32. glycerol-3-phosphate acyltransferase (C14:0), EC 2.3.1.15
   Glycerol-3-phosphate + Myristoyl-ACP => ACP + 1-tetradecanoyl-sn-glycerol 3-phosphate  (cytosol)
   Genes: A8A54_RS13075 and A8A54_RS03370

33. 1-tetradecanoyl-sn-glycerol 3-phosphate O-acyltransferase (n-C14:0), EC 2.3.1.51
   H+ + Myristoyl-ACP + 1-tetradecanoyl-sn-glycerol 3-phosphate => ACP + 1,2-ditetradecanoyl-sn-glycerol 3-phosphate  (cytosol)
   Genes: A8A54_RS16855 and A8A54_RS18025

34. CDP-diacylglycerol synthetase (n-C14:0), EC 2.7.7.41
   CTP + 1,2-ditetradecanoyl-sn-glycerol 3-phosphate <=> PPi + H+ + CDP-1,2-ditetradecanoylglycerol  (cytosol)
   Genes: A8A54_RS05390

35. Phosphatidylserine syntase (n-C14:0), EC 2.7.8.8
   L-Serine + CDP-1,2-ditetradecanoylglycerol => CMP + 2 H+ + phosphatidylserine ditetradecanoyl  (cytosol)
   Genes: A8A54_RS02025

36. Phosphatidylserine decarboxylase (n-C14:0), EC 4.1.1.65
   2 H+ + phosphatidylserine ditetradecanoyl <=> CO2 + phosphatidylethanolamine ditetradecanoyl  (cytosol)
   Genes: A8A54_RS02020

37. Phosphatidylglycerol synthase (n-C14:0), EC 2.7.8.5
   Glycerol-3-phosphate + CDP-1,2-ditetradecanoylglycerol <=> CMP + Phosphatidylglycerophosphate ditetradecanoyl  (cytosol)
   Genes: A8A54_RS03060

38. phosphatidylglycerol phosphate phosphatase (n-C14:0), EC 3.1.3.27
   H2O + Phosphatidylglycerophosphate ditetradecanoyl => Phosphate + H+ + Phosphatidylglycerol ditetradecanoyl  (cytosol)
   Genes: A8A54_RS03185

39. diacylglycerol kinase (n-C14:0), EC 2.7.1.107
   ATP + 1,2-Diacyl-sn-glycerol ditetradecanoyl <=> ADP + 1,2-ditetradecanoyl-sn-glycerol 3-phosphate  (cytosol)
   Genes: A8A54_RS04675

40. Lysophospholipase L1 (2-acylglycerophosphotidate, n-C14:0) (periplasm), EC 3.1.1.5
   H2O + 1-tetradecanoyl-sn-glycerol 3-phosphate <=> H+ + Glycerol-3-phosphate + Myristic acid  (cytosol)
   Genes: A8A54_RS06825 or A8A54_RS11350

41. glycerol-3-phosphate acyltransferase (C18:1), EC 2.3.1.15
   2 H+ + Glycerol-3-phosphate + Octadecenoyl-ACP => ACP + 1-octadec-11-enoyl-sn-glycerol 3-phosphate  (cytosol)
   Genes: A8A54_RS13075 and A8A54_RS03370

42. 1-octadec-7-enoyl-sn-glycerol 3-phosphate O-acyltransferase (n-C18:1), EC 2.3.1.51
   H+ + Octadecenoyl-ACP + 1-octadec-11-enoyl-sn-glycerol 3-phosphate => ACP + 1,2-dioctadec-11-enoyl-sn-glycerol 3-phosphate  (cytosol)
   Genes: A8A54_RS16855 and A8A54_RS18025

43. diacylglycerol kinase (n-C18:1), EC 2.7.1.107
   ATP + 1,2-Diacyl-sn-glycerol dioctadec-11-enoyl <=> ADP + 1,2-dioctadec-11-enoyl-sn-glycerol 3-phosphate  (cytosol)
   Genes: A8A54_RS04675

44. CDP-diacylglycerol synthetase (n-C18:1), EC 2.7.7.41
   CTP + 1,2-dioctadec-11-enoyl-sn-glycerol 3-phosphate <=> PPi + H+ + CDP-1,2-dioctadec-11-enoylglycerol  (cytosol)
   Genes: A8A54_RS05390

45. Phosphatidylserine syntase (n-C18:1), EC 2.7.8.8
   L-Serine + CDP-1,2-dioctadec-11-enoylglycerol => CMP + 2 H+ + phosphatidylserine dioctadec-11-enoyl  (cytosol)
   Genes: A8A54_RS02025

46. Phosphatidylserine decarboxylase (n-C18:1), EC 4.1.1.65
   2 H+ + phosphatidylserine dioctadec-11-enoyl <=> CO2 + phosphatidylethanolamine dioctadec-11-enoyl  (cytosol)
   Genes: A8A54_RS02020

47. Phosphatidylglycerol synthase (n-C14:1), EC 2.7.8.5
   Glycerol-3-phosphate + CDP-1,2-ditetradec-7-enoylglycerol <=> CMP + Phosphatidylglycerophosphate ditetradec-7-enoyl  (cytosol)
   Genes: A8A54_RS03060

48. phosphatidylglycerol phosphate phosphatase (n-C14:1), EC 3.1.3.27
   H2O + Phosphatidylglycerophosphate ditetradec-7-enoyl => Phosphate + H+ + Phosphatidylglycerol ditetradec-7-enoyl  (cytosol)
   Genes: A8A54_RS03185

49. Lysophospholipase L2 (2-acylglycerophosphotidate, n-C14:0), EC 3.1.1.5
   H2O + 2-tetradecanoyl-sn-glycerol 3-phosphate <=> 2 H+ + Glycerol-3-phosphate + Myristic acid  (cytosol)
   Genes: A8A54_RS06825 or A8A54_RS11350

50. glycerol-3-phosphate acyltransferase (C14:1), EC 2.3.1.15
   2 H+ + Glycerol-3-phosphate + Tetradecenoyl-ACP => ACP + 1-tetradec-7-enoyl-sn-glycerol 3-phosphate  (cytosol)
   Genes: A8A54_RS13075 and A8A54_RS03370

51. Lysophospholipase L1 (2-acylglycerophosphotidate, n-C14:1) (periplasm), EC 3.1.1.5
   H2O + 1-tetradec-7-enoyl-sn-glycerol 3-phosphate => 2 H+ + Glycerol-3-phosphate + tetradecenoate  (cytosol)
   Genes: A8A54_RS06825 or A8A54_RS11350

52. glycerol-3-phosphate acyltransferase (C16:1), EC 2.3.1.15
   2 H+ + Glycerol-3-phosphate + Hexadecenoyl-ACP => ACP + 1-hexadec-9-enoyl-sn-glycerol 3-phosphate  (cytosol)
   Genes: A8A54_RS13075 and A8A54_RS03370

53. 1-hexadec-7-enoyl-sn-glycerol 3-phosphate O-acyltransferase (n-C16:1), EC 2.3.1.51
   H+ + Hexadecenoyl-ACP + 1-hexadec-9-enoyl-sn-glycerol 3-phosphate => ACP + 1,2-dihexadec-9-enoyl-sn-glycerol 3-phosphate  (cytosol)
   Genes: A8A54_RS16855 and A8A54_RS18025

54. CDP-diacylglycerol synthetase (n-C16:1), EC 2.7.7.41
   CTP + 1,2-dihexadec-9-enoyl-sn-glycerol 3-phosphate <=> PPi + H+ + CDP-1,2-dihexadec-9-enoylglycerol  (cytosol)
   Genes: A8A54_RS05390

55. Phosphatidylserine syntase (n-C16:1), EC 2.7.8.8
   L-Serine + CDP-1,2-dihexadec-9-enoylglycerol => CMP + 2 H+ + phosphatidylserine dihexadec-9-enoyl  (cytosol)
   Genes: A8A54_RS02025

56. Phosphatidylserine decarboxylase (n-C16:1), EC 4.1.1.65
   2 H+ + phosphatidylserine dihexadec-9-enoyl <=> CO2 + phosphatidylethanolamine dihexadec-9enoyl  (cytosol)
   Genes: A8A54_RS02020

57. Phosphatidylglycerol synthase (n-C16:1), EC 2.7.8.5
   Glycerol-3-phosphate + CDP-1,2-dihexadec-9-enoylglycerol <=> CMP + Phosphatidylglycerophosphate dihexadec-9-enoyl  (cytosol)
   Genes: A8A54_RS03060

58. phosphatidylglycerol phosphate phosphatase (n-C16:1), EC 3.1.3.27
   H2O + Phosphatidylglycerophosphate dihexadec-9-enoyl => Phosphate + H+ + Phosphatidylglycerol dihexadec-9-enoyl  (cytosol)
   Genes: A8A54_RS03185

59. diacylglycerol kinase (n-C16:1), EC 2.7.1.107
   ATP + 1,2-Diacyl-sn-glycerol dihexadec-9-enoyl <=> ADP + 1,2-dihexadec-9-enoyl-sn-glycerol 3-phosphate  (cytosol)
   Genes: A8A54_RS04675

60. Lysophospholipase L1 (2-acylglycerophosphotidate, n-C16:1) (periplasm), EC 3.1.1.5
   H2O + 1-hexadec-9-enoyl-sn-glycerol 3-phosphate <=> 2 H+ + Glycerol-3-phosphate + hexadecenoate  (cytosol)
   Genes: A8A54_RS06825 or A8A54_RS11350

61. glycerol-3-phosphate acyltransferase (C16:0), EC 2.3.1.15
   2 H+ + Glycerol-3-phosphate + Palmitoyl-ACP => ACP + 1-hexadecanoyl-sn-glycerol 3-phosphate  (cytosol)
   Genes: A8A54_RS13075 and A8A54_RS03370

62. 1-hexadecanoyl-sn-glycerol 3-phosphate O-acyltransferase (n-C16:0), EC 2.3.1.51
   H+ + Palmitoyl-ACP + 1-hexadecanoyl-sn-glycerol 3-phosphate => ACP + 1,2-dihexadecanoyl-sn-glycerol 3-phosphate  (cytosol)
   Genes: A8A54_RS16855 and A8A54_RS18025

63. diacylglycerol kinase (n-C16:0), EC 2.7.1.107
   ATP + 1,2-Diacyl-sn-glycerol dihexadecanoyl <=> ADP + 1,2-dihexadecanoyl-sn-glycerol 3-phosphate  (cytosol)
   Genes: A8A54_RS04675

64. CDP-diacylglycerol synthetase (n-C16:0), EC 2.7.7.41
   CTP + 1,2-dihexadecanoyl-sn-glycerol 3-phosphate <=> PPi + H+ + CDP-1,2-dihexadecanoylglycerol  (cytosol)
   Genes: A8A54_RS05390

65. Phosphatidylserine syntase (n-C16:0), EC 2.7.8.8
   L-Serine + CDP-1,2-dihexadecanoylglycerol => CMP + 2 H+ + phosphatidylserine dihexadecanoyl  (cytosol)
   Genes: A8A54_RS02025

66. Phosphatidylserine decarboxylase (n-C16:0), EC 4.1.1.65
   2 H+ + phosphatidylserine dihexadecanoyl <=> CO2 + phosphatidylethanolamine dihexadecanoyl  (cytosol)
   Genes: A8A54_RS02020

67. Lysophospholipase L1 (2-acylglycerophosphoglycerol, n-C16:1) (periplasm), EC 3.1.1.5
   H2O + 1-Acyl-sn-glycero-3-phosphoglycerol hexadec-9-enoyl <=> H+ + Glycerophosphoglycerol + hexadecenoate  (cytosol)
   Genes: A8A54_RS06825 or A8A54_RS11350

68. Glycerophosphodiester phosphodiesterase (Glycerophosphoglycerol), EC 3.1.4.46
   H2O + Glycerophosphoglycerol => H+ + Glycerol-3-phosphate + Glycerol  (cytosol)
   Genes: A8A54_RS05430 and A8A54_RS17680 and A8A54_RS10990

69. Lysophospholipase L2 (2-acylglycerophosphoglycerol, n-C12:0), EC 3.1.1.5
   H2O + 2-Acyl-sn-glycero-3-phosphoglycerol dodecanoyl <=> H+ + ddca + Glycerophosphoglycerol  (cytosol)
   Genes: A8A54_RS06825 or A8A54_RS11350

70. Lysophospholipase L1 (2-acylglycerophosphoethanolamine, n-C12:0) (periplasm), EC 3.1.1.5
   H2O + 1-Acyl-sn-glycero-3-phosphoethanolamine dodecanoyl <=> H+ + Glycerophosphoethanolamine + ddca  (cytosol)
   Genes: A8A54_RS06825 or A8A54_RS11350

71. Lysophospholipase L2 (2-acylglycerophosphoethanolamine, n-C18:1), EC 3.1.1.5
   H2O + 2-Acyl-sn-glycero-3-phosphoethanolamine octadec-11-enoyl <=> H+ + Glycerophosphoethanolamine + octadecenoate  (cytosol)
   Genes: A8A54_RS06825 or A8A54_RS11350

72. Lysophospholipase L2 (2-acylglycerophosphoethanolamine, n-C14:0), EC 3.1.1.5
   H2O + 2-Acyl-sn-glycero-3-phosphoethanolamine tetradecanoyl <=> H+ + Glycerophosphoethanolamine + Myristic acid  (cytosol)
   Genes: A8A54_RS06825 or A8A54_RS11350

73. Lysophospholipase L2 (2-acylglycerophosphoethanolamine, n-C18:0), EC 3.1.1.5
   H2O + 2-Acyl-sn-glycero-3-phosphoethanolamine (n-C18:0) <=> H+ + Glycerophosphoethanolamine + ocdca  (cytosol)
   Genes: A8A54_RS06825 or A8A54_RS11350

74. Lysophospholipase L1 (2-acylglycerophosphoethanolamine, n-C14:0) (periplasm), EC 3.1.1.5
   H2O + 1-Acyl-sn-glycero-3-phosphoethanolamine tetradecanoyl <=> H+ + Glycerophosphoethanolamine + Myristic acid  (cytosol)
   Genes: A8A54_RS06825 or A8A54_RS11350

75. sn-Glycero-3-phosphoethanolamine glycerophosphohydrolase, EC 3.1.4.2, 3.1.4.46
   H2O + Glycerophosphoethanolamine => H+ + Glycerol-3-phosphate + Aminoethanol  (cytosol)
   Genes: A8A54_RS10990 and A8A54_RS17680 and A8A54_RS05430

76. Lysophospholipase L1 (2-acylglycerophosphoethanolamine, n-C16:0) (periplasm), EC 3.1.1.5
   H2O + 1-Acyl-sn-glycero-3-phosphoethanolamine hexadecanoyl <=> H+ + Palmitate + Glycerophosphoethanolamine  (cytosol)
   Genes: A8A54_RS06825 or A8A54_RS11350

77. Lysophospholipase L1 (2-acylglycerophosphoglycerol, n-C16:0) (periplasm), EC 3.1.1.5
   H2O + 1-Acyl-sn-glycero-3-phosphoglycerol hexadecanoyl <=> H+ + Palmitate + Glycerophosphoglycerol  (cytosol)
   Genes: A8A54_RS06825 or A8A54_RS11350

78. Lysophospholipase L2 (2-acylglycerophosphoglycerol, n-C16:0), EC 3.1.1.5
   H2O + 2-Acyl-sn-glycero-3-phosphoglycerol hexadecanoyl <=> H+ + Palmitate + Glycerophosphoglycerol  (cytosol)
   Genes: A8A54_RS06825 or A8A54_RS11350

79. Lysophospholipase L1 (2-acylglycerophosphoglycerol, n-C18:0) (periplasm), EC 3.1.1.5
   H2O + 1-Acyl-sn-glycero-3-phosphoglycerol octadecanoyl <=> H+ + ocdca + Glycerophosphoglycerol  (cytosol)
   Genes: A8A54_RS06825 or A8A54_RS11350

80. Lysophospholipase L2 (2-acylglycerophosphoglycerol, n-C18:0), EC 3.1.1.5
   H2O + 2-Acyl-sn-glycero-3-phosphoglycerol octadecanoyl <=> H+ + ocdca + Glycerophosphoglycerol  (cytosol)
   Genes: A8A54_RS06825 or A8A54_RS11350

81. Lysophospholipase L1 (2-acylglycerophosphoglycerol, n-C14:1) (periplasm), EC 3.1.1.5
   H2O + 1-Acyl-sn-glycero-3-phosphoglycerol tetradec-7-enoyl <=> H+ + Glycerophosphoglycerol + tetradecenoate  (cytosol)
   Genes: A8A54_RS06825 or A8A54_RS11350

82. Lysophospholipase L2 (2-acylglycerophosphoglycerol, n-C14:0), EC 3.1.1.5
   H2O + 2-Acyl-sn-glycero-3-phosphoglycerol tetradecanoyl <=> H+ + Glycerophosphoglycerol + Myristic acid  (cytosol)
   Genes: A8A54_RS06825 or A8A54_RS11350

83. Lysophospholipase L2 (2-acylglycerophosphoglycerol, n-C18:1), EC 3.1.1.5
   H2O + 2-Acyl-sn-glycero-3-phosphoglycerol octadec-11-enoyl <=> H+ + Glycerophosphoglycerol + octadecenoate  (cytosol)
   Genes: A8A54_RS06825 or A8A54_RS11350

84. Lysophospholipase L1 (2-acylglycerophosphoglycerol, n-C12:0) (periplasm), EC 3.1.1.5
   H2O + 1-Acyl-sn-glycero-3-phosphoglycerol dodecanoyl <=> H+ + ddca + Glycerophosphoglycerol  (cytosol)
   Genes: A8A54_RS06825 or A8A54_RS11350

85. Lysophospholipase L1 (2-acylglycerophosphoglycerol, n-C14:0) (periplasm), EC 3.1.1.5
   H2O + 1-Acyl-sn-glycero-3-phosphoglycerol tetradecanoyl <=> H+ + Glycerophosphoglycerol + Myristic acid  (cytosol)
   Genes: A8A54_RS06825 or A8A54_RS11350

86. Lysophospholipase L1 (2-acylglycerophosphoglycerol, n-C18:1) (periplasm), EC 3.1.1.5
   H2O + 1-Acyl-sn-glycero-3-phosphoglycerol octadec-11-enoyl <=> H+ + Glycerophosphoglycerol + octadecenoate  (cytosol)
   Genes: A8A54_RS06825 or A8A54_RS11350

87. Lysophospholipase L2 (2-acylglycerophosphoglycerol, n-C16:1), EC 3.1.1.5
   H2O + 2-Acyl-sn-glycero-3-phosphoglycerol hexadec-9-enoyl <=> H+ + Glycerophosphoglycerol + hexadecenoate  (cytosol)
   Genes: A8A54_RS06825 or A8A54_RS11350

88. Lysophospholipase L2 (2-acylglycerophosphoethanolamine, n-C16:1), EC 3.1.1.5
   H2O + 2-Acyl-sn-glycero-3-phosphoethanolamine hexadec-9-enoyl <=> H+ + Glycerophosphoethanolamine + hexadecenoate  (cytosol)
   Genes: A8A54_RS06825 or A8A54_RS11350

89. Lysophospholipase L1 (2-acylglycerophosphoethanolamine, n-C14:1) (periplasm), EC 3.1.1.5
   H2O + 1-Acyl-sn-glycero-3-phosphoethanolamine tetradec-7-enoyl <=> H+ + Glycerophosphoethanolamine + tetradecenoate  (cytosol)
   Genes: A8A54_RS06825 or A8A54_RS11350

90. 1-tetradec-7-enoyl-sn-glycerol 3-phosphate O-acyltransferase (n-C14:1), EC 2.3.1.51
   H+ + Tetradecenoyl-ACP + 1-tetradec-7-enoyl-sn-glycerol 3-phosphate => ACP + 1,2-ditetradec-7-enoyl-sn-glycerol 3-phosphate  (cytosol)
   Genes: A8A54_RS16855 and A8A54_RS18025

91. diacylglycerol kinase (n-C14:1), EC 2.7.1.107
   ATP + 1,2-Diacyl-sn-glycerol ditetradec-7-enoyl <=> ADP + 1,2-ditetradec-7-enoyl-sn-glycerol 3-phosphate  (cytosol)
   Genes: A8A54_RS04675

92. CDP-diacylglycerol synthetase (n-C14:1), EC 2.7.7.41
   CTP + 1,2-ditetradec-7-enoyl-sn-glycerol 3-phosphate <=> PPi + H+ + CDP-1,2-ditetradec-7-enoylglycerol  (cytosol)
   Genes: A8A54_RS05390

93. Phosphatidylserine syntase (n-C14:1), EC 2.7.8.8
   L-Serine + CDP-1,2-ditetradec-7-enoylglycerol => CMP + 2 H+ + phosphatidylserine ditetradec-7-enoyl  (cytosol)
   Genes: A8A54_RS02025

94. Phosphatidylserine decarboxylase (n-C14:1), EC 4.1.1.65
   2 H+ + phosphatidylserine ditetradec-7-enoyl <=> CO2 + phosphatidylethanolamine ditetradec-7-enoyl  (cytosol)
   Genes: A8A54_RS02020

95. 1-octadecanoyl-sn-glycerol 3-phosphate O-acyltransferase (n-C18:0), EC 2.3.1.51
   2 H+ + Octadecanoyl-ACP + 1-octadecanoyl-sn-glycerol 3-phosphate => ACP + 1,2-dioctadecanoyl-sn-glycerol 3-phosphate  (cytosol)
   Genes: A8A54_RS16855 and A8A54_RS18025

96. CDP-diacylglycerol synthetase (n-C18:0), EC 2.7.7.41
   CTP + 1,2-dioctadecanoyl-sn-glycerol 3-phosphate <=> PPi + H+ + CDP-1,2-dioctadecanoylglycerol  (cytosol)
   Genes: A8A54_RS05390

97. Phosphatidylserine syntase (n-C18:0), EC 2.7.8.8
   L-Serine + CDP-1,2-dioctadecanoylglycerol => CMP + 2 H+ + phosphatidylserine dioctadecanoyl  (cytosol)
   Genes: A8A54_RS02025

98. Phosphatidylserine decarboxylase (n-C18:0), EC 4.1.1.65
   2 H+ + phosphatidylserine dioctadecanoyl <=> CO2 + phosphatidylethanolamine dioctadecanoyl  (cytosol)
   Genes: A8A54_RS02020

99. diacylglycerol kinase (n-C18:0), EC 2.7.1.107
   ATP + 1,2-Diacyl-sn-glycerol dioctadecanoyl <=> ADP + 1,2-dioctadecanoyl-sn-glycerol 3-phosphate  (cytosol)
   Genes: A8A54_RS04675

100. sn-Glycero-3-phosphocholine glycerophosphohydrolase, EC 3.1.4.2, 3.1.4.46
   H2O + Glycerophosphocholine => H+ + Glycerol-3-phosphate + Choline  (cytosol)
   Genes: A8A54_RS05430 and A8A54_RS17680 and A8A54_RS10990

101. Lysophospholipase L2 (2-acylglycerophosphoglycerol, n-C14:1), EC 3.1.1.5
   H2O + 2-Acyl-sn-glycero-3-phosphoglycerol tetradec-7-enoyl => H+ + Glycerophosphoglycerol + tetradecenoate  (cytosol)
   Genes: A8A54_RS06825 or A8A54_RS11350

102. Lysophospholipase L2 (2-acylglycerophosphoethanolamine, n-C14:1), EC 3.1.1.5
   H2O + 2-Acyl-sn-glycero-3-phosphoethanolamine tetradec-7-enoyl => H+ + Glycerophosphoethanolamine + tetradecenoate  (cytosol)
   Genes: A8A54_RS06825 or A8A54_RS11350

103. Lysophospholipase L1 (2-acylglycerophosphoethanolamine, n-C18:0) (periplasm), EC 3.1.1.5
   H2O + H+ + L-2-Lysophosphatidylethanolamine => Glycerophosphoethanolamine + ocdca  (cytosol)
   Genes: A8A54_RS06825 or A8A54_RS11350

104. Lysophospholipase L2 (2-acylglycerophosphotidate, n-C14:1), EC 3.1.1.5
   H2O + 2-tetradec-7-enoyl-sn-glycerol 3-phosphate => 2 H+ + Glycerol-3-phosphate + tetradecenoate  (cytosol)
   Genes: A8A54_RS06825 or A8A54_RS11350

Subsystem: Glycerophospholipid metabolism